# Metabolic pathways - Aurantiacibacter gangjinensis (part 3 of 7)
KEGG pathway egn01100
Organism: Aurantiacibacter gangjinensis (Prokaryotes > Bacteria > Alphaproteobacteria > Aurantiacibacter)
Derived from the reference map by orthology, which does not show that the pathway is active here.

UDP-GalNAcA biosynthesis, UDP-GlcNAc => UDP-GalNAcA (module M01036, complete in this genome):
(4) UDP-N-acetyl-D-galactosamine <=> UDP-N-acetyl-D-galactosaminuronic acid. UDP-N-acetyl-D-galactosamine + 2 NAD+ + H2O <=> UDP-N-acetyl-D-galactosaminuronic acid + 2 NADH + 2 H+ (R06894, EC 1.1.1.-). Catalysed by UDP-N-acetyl-D-glucosamine/UDP-N-acetyl-D-galactosamine dehydrogenase: BMF35_a1052.

Astaxanthin biosynthesis, beta-carotene => astaxanthin (module M01044, complete in this genome):
(1) beta-Carotene <=> Echinenone. beta-Carotene + 2 Reduced acceptor + 2 Oxygen <=> Echinenone + 2 Acceptor + 3 H2O (R05345, EC 1.14.99.63). Catalysed by beta-carotene/zeaxanthin 4-ketolase: BMF35_a0114.
(2) Echinenone <=> Canthaxanthin. Echinenone + 2 Reduced acceptor + 2 Oxygen <=> Canthaxanthin + 2 Acceptor + 3 H2O (R07563, EC 1.14.99.63). Catalysed by beta-carotene/zeaxanthin 4-ketolase: BMF35_a0114.
(3) Canthaxanthin <=> Phoenicoxanthin. Canthaxanthin + 2 Reduced ferredoxin + H+ + Oxygen <=> Phoenicoxanthin + 2 Oxidized ferredoxin + H2O (R07568, EC 1.14.15.24). Catalysed by beta-carotene 3-hydroxylase: BMF35_a0113.
(4) Phoenicoxanthin <=> Astaxanthin. Phoenicoxanthin + 2 Reduced ferredoxin + H+ + Oxygen <=> Astaxanthin + 2 Oxidized ferredoxin + H2O (R07572, EC 1.14.15.24). Catalysed by beta-carotene 3-hydroxylase: BMF35_a0113.

Zeaxanthin biosynthesis, lycopene => beta-carotene => zeaxanthin (module M01045, complete in this genome):
(1) Lycopene <=> gamma-Carotene (R05341, EC 5.5.1.19). Catalysed by lycopene beta-cyclase: BMF35_a1138.
(2) gamma-Carotene <=> beta-Carotene (R03824, EC 5.5.1.19). Catalysed by lycopene beta-cyclase: BMF35_a1138.
(3) beta-Carotene => beta-Cryptoxanthin. beta-Carotene + 2 Reduced ferredoxin + H+ + Oxygen <=> beta-Cryptoxanthin + 2 Oxidized ferredoxin + H2O (R07558, EC 1.14.15.24). Catalysed by beta-carotene 3-hydroxylase: BMF35_a0113.
(4) beta-Cryptoxanthin => Zeaxanthin. beta-Cryptoxanthin + 2 Reduced ferredoxin + H+ + Oxygen <=> Zeaxanthin + 2 Oxidized ferredoxin + H2O (R07559, EC 1.14.15.24). Catalysed by beta-carotene 3-hydroxylase: BMF35_a0113.

Serine biosynthesis, glycerate-3P => serine (module M00020, complete in this genome):
(1) 3-Phospho-D-glycerate <=> 3-Phosphonooxypyruvate. 3-Phospho-D-glycerate + NAD+ <=> 3-Phosphonooxypyruvate + NADH + H+ (R01513, EC 1.1.1.95). Catalysed by D-3-phosphoglycerate dehydrogenase / 2-oxoglutarate reductase: BMF35_a1342.
(2) 3-Phosphonooxypyruvate <=> O-Phospho-L-serine. O-Phospho-L-serine + 2-Oxoglutarate <=> 3-Phosphonooxypyruvate + L-Glutamate (R04173, EC 2.6.1.52). Catalysed by phosphoserine aminotransferase: BMF35_a1341.
(3) O-Phospho-L-serine <=> L-Serine. O-Phospho-L-serine + H2O <=> L-Serine + Orthophosphate (R00582, EC 3.1.3.3). Catalysed by phosphoserine phosphatase: BMF35_a1804.

Phenylalanine biosynthesis, chorismate => phenylpyruvate => phenylalanine (module M00024, complete in this genome):
(1) Chorismate <=> Prephenate (R01715, EC 5.4.99.5). Catalysed by chorismate mutase: BMF35_a2224.
(2) Prephenate <=> Phenylpyruvate. Prephenate <=> Phenylpyruvate + H2O + CO2 (R01373, EC 4.2.1.51). Catalysed by prephenate dehydratase: BMF35_b0056.
(3) Phenylpyruvate <=> L-Phenylalanine. L-Phenylalanine + 2-Oxoglutarate <=> Phenylpyruvate + L-Glutamate (R00694, EC 2.6.1.57, 2.6.1.9). Catalysed by histidinol-phosphate aminotransferase: BMF35_a0954; aromatic-amino-acid transaminase: BMF35_a1072.

Tyrosine biosynthesis, chorismate => arogenate => tyrosine (module M00040, complete in this genome):
(1) Chorismate <=> Prephenate. Reaction R01715 (BMF35_a2224), as in step 1 of module M00024.
(2) Prephenate <=> L-Arogenate. Oxaloacetate + L-Arogenate <=> L-Aspartate + Prephenate (R01731, EC 2.6.1.57). Catalysed by aromatic-amino-acid transaminase: BMF35_a1072.
(3) L-Arogenate <=> L-Tyrosine. L-Arogenate + NAD+ <=> L-Tyrosine + CO2 + NADH + H+ (R00732, EC 1.3.1.43). Catalysed by cyclohexadieny/prephenate dehydrogenase: BMF35_a0953.

Proline biosynthesis, glutamate => proline (module M00015, complete in this genome):
(1) L-Glutamate <=> L-Glutamyl 5-phosphate. ATP + L-Glutamate <=> ADP + L-Glutamyl 5-phosphate (R00239, EC 2.7.2.11). Catalysed by glutamate 5-kinase: BMF35_a0164.
(2) L-Glutamyl 5-phosphate <=> L-Glutamate 5-semialdehyde. L-Glutamate 5-semialdehyde + Orthophosphate + NADP+ <=> L-Glutamyl 5-phosphate + NADPH + H+ (R03313, EC 1.2.1.41). Catalysed by glutamate-5-semialdehyde dehydrogenase: BMF35_a0724.
(3) L-Glutamate 5-semialdehyde <=> (S)-1-Pyrroline-5-carboxylate. L-Glutamate 5-semialdehyde <=> (S)-1-Pyrroline-5-carboxylate + H2O (R03314). Non-enzymatic.
(4) (S)-1-Pyrroline-5-carboxylate <=> L-Proline. L-Proline + NADP+ <=> (S)-1-Pyrroline-5-carboxylate + NADPH + H+ (R01251, EC 1.5.1.2). Catalysed by pyrroline-5-carboxylate reductase: BMF35_a0169.

Propanoyl-CoA metabolism, propanoyl-CoA => succinyl-CoA (module M00741, complete in this genome):
(1) Propanoyl-CoA <=> (S)-Methylmalonyl-CoA. ATP + Propanoyl-CoA + HCO3- <=> ADP + Orthophosphate + (S)-Methylmalonyl-CoA (R01859, EC 6.4.1.3). Catalysed by propionyl-CoA carboxylase alpha subunit: BMF35_a2238; propionyl-CoA carboxylase beta subunit: BMF35_a2243.
(2) (S)-Methylmalonyl-CoA <=> (R)-Methylmalonyl-CoA. (R)-Methylmalonyl-CoA <=> (S)-Methylmalonyl-CoA (R02765, EC 5.1.99.1). Catalysed by methylmalonyl-CoA/ethylmalonyl-CoA epimerase: Methylmalonyl-CoA epimerase (BMF35_a2242).
(3) (R)-Methylmalonyl-CoA <=> Succinyl-CoA (R00833, EC 5.4.99.2). Catalysed by methylmalonyl-CoA mutase: BMF35_a2241.

Pyruvate oxidation, pyruvate => acetyl-CoA (module M00307, complete in this genome):
(1) Pyruvate + Thiamin diphosphate => 2-(alpha-Hydroxyethyl)thiamine diphosphate. Pyruvate + Thiamin diphosphate <=> 2-(alpha-Hydroxyethyl)thiamine diphosphate + CO2 (R00014, EC 1.2.4.1, 2.2.1.6). Catalysed by pyruvate dehydrogenase E1 component subunit alpha: BMF35_a1963; pyruvate dehydrogenase E1 component subunit beta: BMF35_a1962; acetolactate synthase I/II/III large subunit: BMF35_a1802, BMF35_a2287; acetolactate synthase I/III small subunit: BMF35_a1801.
(2) 2-(alpha-Hydroxyethyl)thiamine diphosphate + Enzyme N6-(lipoyl)lysine <=> [Dihydrolipoyllysine-residue acetyltransferase] S-acetyldihydrolipoyllysine + Thiamin diphosphate (R03270, EC 1.2.4.1). Catalysed by pyruvate dehydrogenase E1 component subunit alpha: BMF35_a1963; pyruvate dehydrogenase E1 component subunit beta: BMF35_a1962.
(3) [Dihydrolipoyllysine-residue acetyltransferase] S-acetyldihydrolipoyllysine => Acetyl-CoA + Enzyme N6-(dihydrolipoyl)lysine. Acetyl-CoA + Enzyme N6-(dihydrolipoyl)lysine <=> CoA + [Dihydrolipoyllysine-residue acetyltransferase] S-acetyldihydrolipoyllysine (R02569, EC 2.3.1.12). Catalysed by pyruvate dehydrogenase E2 component (dihydrolipoyllysine-residue acetyltransferase): BMF35_a1940.
Alternative to steps 1-3: Pyruvate <=> Acetyl-CoA. Pyruvate + CoA + NAD+ <=> Acetyl-CoA + CO2 + NADH + H+ (R00209, EC 1.2.1.104). Catalysed by pyruvate dehydrogenase E1 component subunit alpha: BMF35_a1963; pyruvate dehydrogenase E1 component subunit beta: BMF35_a1962; dihydrolipoyl dehydrogenase: BMF35_a1524, BMF35_a1943; pyruvate dehydrogenase E2 component (dihydrolipoyllysine-residue acetyltransferase): BMF35_a1940. Alternatively: 2 Reduced ferredoxin + Acetyl-CoA + CO2 + 2 H+ <=> 2 Oxidized ferredoxin + Pyruvate + CoA (R01196, EC 1.2.7.11). Catalysed by 2-oxoglutarate/2-oxoacid ferredoxin oxidoreductase subunit alpha: BMF35_a1721; 2-oxoglutarate/2-oxoacid ferredoxin oxidoreductase subunit beta: BMF35_a1722.
(4) Enzyme N6-(dihydrolipoyl)lysine <=> Enzyme N6-(lipoyl)lysine. Reaction R07618 (BMF35_a1524, BMF35_a1943), as in step 6 of module M00009.

Phosphatidylethanolamine (PE) biosynthesis, PA => PS => PE (module M00093, complete in this genome):
(1) Phosphatidate <=> CDP-diacylglycerol. CTP + Phosphatidate <=> Diphosphate + CDP-diacylglycerol (R01799, EC 2.7.7.41). Catalysed by phosphatidate cytidylyltransferase: BMF35_a2185.
(2) CDP-diacylglycerol <=> Phosphatidylserine. CDP-diacylglycerol + L-Serine <=> CMP + Phosphatidylserine (R01800, EC 2.7.8.8). Catalysed by CDP-diacylglycerol---serine O-phosphatidyltransferase: BMF35_a2193.
(3) Phosphatidylserine <=> Phosphatidylethanolamine. Phosphatidylserine <=> Phosphatidylethanolamine + CO2 (R02055, EC 4.1.1.65). Catalysed by phosphatidylserine decarboxylase: BMF35_a0463, BMF35_a2194.

Arginine biosynthesis, ornithine => arginine (module M00844, complete in this genome):
(1) Carbamoyl phosphate + L-Ornithine <=> L-Citrulline. Carbamoyl phosphate + L-Ornithine <=> Orthophosphate + L-Citrulline (R01398, EC 2.1.3.3). Catalysed by ornithine carbamoyltransferase: BMF35_a0814.
(2) L-Citrulline + L-Aspartate <=> N-(L-Arginino)succinate. ATP + L-Citrulline + L-Aspartate <=> AMP + Diphosphate + N-(L-Arginino)succinate (R01954, EC 6.3.4.5). Catalysed by argininosuccinate synthase: BMF35_a1550.
(3) N-(L-Arginino)succinate <=> L-Arginine + Fumarate. N-(L-Arginino)succinate <=> Fumarate + L-Arginine (R01086, EC 4.3.2.1). Catalysed by argininosuccinate lyase: BMF35_a1353.

GDP-Man biosynthesis, Fru-6P => GDP-Man (module M01000, complete in this genome):
(1) D-Fructose 6-phosphate <=> D-Mannose 6-phosphate. D-Mannose 6-phosphate <=> D-Fructose 6-phosphate (R00772, EC 5.3.1.8). Catalysed by mannose-6-phosphate isomerase: BMF35_b0183.
(2) D-Mannose 6-phosphate <=> D-Mannose 1-phosphate (R01818, EC 5.4.2.8). Catalysed by phosphomannomutase: BMF35_a0783.
(3) D-Mannose 1-phosphate <=> GDP-mannose. GTP + D-Mannose 1-phosphate <=> Diphosphate + GDP-mannose (R00885, EC 2.7.7.13). Catalysed by mannose-1-phosphate guanylyltransferase: BMF35_a0985.

Cysteine biosynthesis, serine => cysteine (module M00021, complete in this genome):
(1) L-Serine <=> O-Acetyl-L-serine. L-Serine + Acetyl-CoA <=> O-Acetyl-L-serine + CoA (R00586, EC 2.3.1.30). Catalysed by serine O-acetyltransferase: BMF35_a2426.
(2) O-Acetyl-L-serine + Hydrogen sulfide <=> L-Cysteine. O-Acetyl-L-serine + Hydrogen sulfide <=> L-Cysteine + Acetate (R00897, EC 2.5.1.47). Catalysed by cysteine synthase: BMF35_a0190, BMF35_a1899.

Glutathione biosynthesis, glutamate => glutathione (module M00118, complete in this genome):
(1) L-Glutamate <=> gamma-L-Glutamyl-L-cysteine. ATP + L-Glutamate + L-Cysteine <=> ADP + Orthophosphate + gamma-L-Glutamyl-L-cysteine (R00894, EC 6.3.2.2). Catalysed by glutamate---cysteine ligase: BMF35_a1405.
(2) gamma-L-Glutamyl-L-cysteine <=> Glutathione. ATP + gamma-L-Glutamyl-L-cysteine + Glycine <=> ADP + Orthophosphate + Glutathione (R00497, EC 6.3.2.3). Catalysed by glutathione synthase: BMF35_a1912.

CAM (Crassulacean acid metabolism), light (module M00169, complete in this genome):
(1) (S)-Malate <=> Pyruvate + CO2. (S)-Malate + NADP+ <=> Pyruvate + CO2 + NADPH + H+ (R00216, EC 1.1.1.40). Catalysed by malate dehydrogenase (oxaloacetate-decarboxylating)(NADP+): BMF35_a0865.
(2) Pyruvate <=> Phosphoenolpyruvate. ATP + Pyruvate + Orthophosphate <=> AMP + Phosphoenolpyruvate + Diphosphate (R00206, EC 2.7.9.1). Catalysed by pyruvate, orthophosphate dikinase: BMF35_a1895.

Proline degradation, proline => glutamate (module M00970, complete in this genome):
(1) L-Proline <=> (S)-1-Pyrroline-5-carboxylate. L-Proline + Quinone <=> (S)-1-Pyrroline-5-carboxylate + Hydroquinone (R01253, EC 1.5.5.2). Catalysed by RHH-type transcriptional regulator, proline utilization regulon repressor / proline dehydrogenase / delta 1-pyrroline-5-carboxylate dehydrogenase: BMF35_a1252.
(2) (S)-1-Pyrroline-5-carboxylate <=> L-Glutamate 5-semialdehyde. L-Glutamate 5-semialdehyde <=> (S)-1-Pyrroline-5-carboxylate + H2O (R03314). Non-enzymatic.
(3) L-Glutamate 5-semialdehyde <=> L-Glutamate. L-Glutamate 5-semialdehyde + NADP+ + H2O <=> L-Glutamate + NADPH + H+ (R13148, EC 1.2.1.88). Catalysed by RHH-type transcriptional regulator, proline utilization regulon repressor / proline dehydrogenase / delta 1-pyrroline-5-carboxylate dehydrogenase: BMF35_a1252.

UDP-GlcA/GalA biosynthesis, UDP-Glc => UDP-GlcA => UDP-GalA (module M00999, complete in this genome):
(1) UDP-glucose <=> UDP-glucuronate. UDP-glucose + H2O + 2 NAD+ <=> UDP-glucuronate + 2 NADH + 2 H+ (R00286, EC 1.1.1.22). Catalysed by UDPglucose 6-dehydrogenase: BMF35_a0150.
(2) UDP-glucuronate <=> UDP-D-galacturonate (R01385, EC 5.1.3.6). Catalysed by UDP-glucuronate 4-epimerase: BMF35_a1741.

UDP-ManNAcA biosynthesis, UDP-GlcNAc => UDP-ManNAcA (module M01014, complete in this genome):
(1) UDP-N-acetyl-alpha-D-glucosamine <=> UDP-N-acetyl-D-mannosamine (R00420, EC 5.1.3.14). Catalysed by UDP-N-acetylglucosamine 2-epimerase (non-hydrolysing): BMF35_a1729.
(2) UDP-N-acetyl-D-mannosamine <=> UDP-N-acetyl-D-mannosaminouronate. UDP-N-acetyl-D-mannosamine + 2 NAD+ + H2O <=> UDP-N-acetyl-D-mannosaminouronate + 2 NADH + 2 H+ (R03317, EC 1.1.1.336). Catalysed by UDP-N-acetyl-D-mannosaminuronic acid dehydrogenase: BMF35_a1730.

beta-Oxidation (module M00087, partly present):
(1) Palmitoyl-CoA <=> trans-Hexadec-2-enoyl-CoA. Reaction R01279. No gene is listed for this step.
(2) trans-Hexadec-2-enoyl-CoA <=> (S)-3-Hydroxyhexadecanoyl-CoA. (S)-3-Hydroxyhexadecanoyl-CoA <=> trans-Hexadec-2-enoyl-CoA + H2O (R04738, EC 4.2.1.17). Catalysed by enoyl-CoA hydratase: BMF35_b0182.
(3) (S)-3-Hydroxyhexadecanoyl-CoA <=> 3-Oxopalmitoyl-CoA. (S)-3-Hydroxyhexadecanoyl-CoA + NAD+ <=> 3-Oxopalmitoyl-CoA + NADH + H+ (R04737, EC 1.1.1.35). Catalysed by 3-hydroxyacyl-CoA dehydrogenase: BMF35_a1592.
(4) 3-Oxopalmitoyl-CoA <=> Tetradecanoyl-CoA + Acetyl-CoA. Tetradecanoyl-CoA + Acetyl-CoA <=> CoA + 3-Oxopalmitoyl-CoA (R03991, EC 2.3.1.16). Catalysed by acetyl-CoA acyltransferase: BMF35_a1593.
(5) Tetradecanoyl-CoA <=> trans-Tetradec-2-enoyl-CoA. Reaction R03990. No gene is listed for this step.
(6) trans-Tetradec-2-enoyl-CoA <=> (S)-3-Hydroxytetradecanoyl-CoA. (S)-3-Hydroxytetradecanoyl-CoA <=> trans-Tetradec-2-enoyl-CoA + H2O (R04740, EC 4.2.1.17). Catalysed by enoyl-CoA hydratase: BMF35_b0182.
(7) (S)-3-Hydroxytetradecanoyl-CoA <=> 3-Oxotetradecanoyl-CoA. (S)-3-Hydroxytetradecanoyl-CoA + NAD+ <=> 3-Oxotetradecanoyl-CoA + NADH (R04739, EC 1.1.1.35). Catalysed by 3-hydroxyacyl-CoA dehydrogenase: BMF35_a1592.
(8) 3-Oxotetradecanoyl-CoA <=> Lauroyl-CoA + Acetyl-CoA. Lauroyl-CoA + Acetyl-CoA <=> CoA + 3-Oxotetradecanoyl-CoA (R03858, EC 2.3.1.16). Catalysed by acetyl-CoA acyltransferase: BMF35_a1593.
(9) Lauroyl-CoA <=> 2-trans-Dodecenoyl-CoA. Reaction R03857. No gene is listed for this step.
(10) 2-trans-Dodecenoyl-CoA <=> (S)-3-Hydroxydodecanoyl-CoA. (S)-3-Hydroxydodecanoyl-CoA <=> 2-trans-Dodecenoyl-CoA + H2O (R04170, EC 4.2.1.17). Catalysed by enoyl-CoA hydratase: BMF35_b0182.
(11) (S)-3-Hydroxydodecanoyl-CoA <=> 3-Oxododecanoyl-CoA. (S)-3-Hydroxydodecanoyl-CoA + NAD+ <=> 3-Oxododecanoyl-CoA + NADH + H+ (R04741, EC 1.1.1.35). Catalysed by 3-hydroxyacyl-CoA dehydrogenase: BMF35_a1592.
(12) 3-Oxododecanoyl-CoA <=> Decanoyl-CoA + Acetyl-CoA. Decanoyl-CoA + Acetyl-CoA <=> CoA + 3-Oxododecanoyl-CoA (R04742, EC 2.3.1.16). Catalysed by acetyl-CoA acyltransferase: BMF35_a1593.
(13) Decanoyl-CoA <=> trans-Dec-2-enoyl-CoA. Reaction R04754. No gene is listed for this step.
(14) trans-Dec-2-enoyl-CoA <=> (S)-Hydroxydecanoyl-CoA. (S)-Hydroxydecanoyl-CoA <=> trans-Dec-2-enoyl-CoA + H2O (R04744, EC 4.2.1.17). Catalysed by enoyl-CoA hydratase: BMF35_b0182.
(15) (S)-Hydroxydecanoyl-CoA <=> 3-Oxodecanoyl-CoA. (S)-Hydroxydecanoyl-CoA + NAD+ <=> 3-Oxodecanoyl-CoA + NADH + H+ (R04743, EC 1.1.1.35). Catalysed by 3-hydroxyacyl-CoA dehydrogenase: BMF35_a1592.
(16) 3-Oxodecanoyl-CoA <=> Octanoyl-CoA + Acetyl-CoA. Octanoyl-CoA + Acetyl-CoA <=> CoA + 3-Oxodecanoyl-CoA (R03778, EC 2.3.1.16). Catalysed by acetyl-CoA acyltransferase: BMF35_a1593.
(17) Octanoyl-CoA <=> trans-Oct-2-enoyl-CoA. Reaction R03777. No gene is listed for this step.
(18) trans-Oct-2-enoyl-CoA <=> (S)-3-Hydroxyoctanoyl-CoA. (S)-3-Hydroxyoctanoyl-CoA <=> trans-Oct-2-enoyl-CoA + H2O (R04746, EC 4.2.1.17). Catalysed by enoyl-CoA hydratase: BMF35_b0182.
(19) (S)-3-Hydroxyoctanoyl-CoA <=> 3-Oxooctanoyl-CoA. (S)-3-Hydroxyoctanoyl-CoA + NAD+ <=> 3-Oxooctanoyl-CoA + NADH + H+ (R04745, EC 1.1.1.35). Catalysed by 3-hydroxyacyl-CoA dehydrogenase: BMF35_a1592.
(20) 3-Oxooctanoyl-CoA <=> Hexanoyl-CoA + Acetyl-CoA. Hexanoyl-CoA + Acetyl-CoA <=> CoA + 3-Oxooctanoyl-CoA (R04747, EC 2.3.1.16). Catalysed by acetyl-CoA acyltransferase: BMF35_a1593.
(21) Hexanoyl-CoA <=> trans-Hex-2-enoyl-CoA. Reaction R04751. No gene is listed for this step.
(22) trans-Hex-2-enoyl-CoA <=> (S)-Hydroxyhexanoyl-CoA. (S)-Hydroxyhexanoyl-CoA <=> trans-Hex-2-enoyl-CoA + H2O (R04749, EC 4.2.1.17). Catalysed by enoyl-CoA hydratase: BMF35_b0182.
(23) (S)-Hydroxyhexanoyl-CoA <=> 3-Oxohexanoyl-CoA. (S)-Hydroxyhexanoyl-CoA + NAD+ <=> 3-Oxohexanoyl-CoA + NADH + H+ (R04748, EC 1.1.1.35). Catalysed by 3-hydroxyacyl-CoA dehydrogenase: BMF35_a1592.
(24) 3-Oxohexanoyl-CoA <=> Butanoyl-CoA + Acetyl-CoA. Acetyl-CoA + Butanoyl-CoA <=> CoA + 3-Oxohexanoyl-CoA (R01177, EC 2.3.1.16, 2.3.1.9). Catalysed by acetyl-CoA C-acetyltransferase: BMF35_a2016; acetyl-CoA acyltransferase: BMF35_a1593.
(25) Butanoyl-CoA <=> Crotonoyl-CoA. Reaction R01175. No gene is listed for this step.
(26) Crotonoyl-CoA <=> (S)-3-Hydroxybutanoyl-CoA. (S)-3-Hydroxybutanoyl-CoA <=> Crotonoyl-CoA + H2O (R03026, EC 4.2.1.17). Catalysed by enoyl-CoA hydratase: BMF35_b0182.
(27) (S)-3-Hydroxybutanoyl-CoA <=> Acetoacetyl-CoA. (S)-3-Hydroxybutanoyl-CoA + NAD+ <=> Acetoacetyl-CoA + NADH + H+ (R01975, EC 1.1.1.35). Catalysed by 3-hydroxyacyl-CoA dehydrogenase: BMF35_a1592.
(28) Acetoacetyl-CoA <=> Acetyl-CoA. 2 Acetyl-CoA <=> CoA + Acetoacetyl-CoA (R00238, EC 2.3.1.16, 2.3.1.9). Catalysed by acetyl-CoA C-acetyltransferase: BMF35_a2016; acetyl-CoA acyltransferase: BMF35_a1593.

Reductive pentose phosphate cycle (Calvin cycle) (module M00165, partly present):
(1) CO2 + D-Ribulose 1,5-bisphosphate <=> 3-Phospho-D-glycerate. Reaction R00024. No gene is listed for this step.
(2) 3-Phospho-D-glycerate <=> 3-Phospho-D-glyceroyl phosphate. Reaction R01512 (BMF35_a1754), as in step 4 of module M00003.
(3) 3-Phospho-D-glyceroyl phosphate <=> D-Glyceraldehyde 3-phosphate. Reaction R01061 (BMF35_a1753), as in step 5 of module M00003.
(4) D-Glyceraldehyde 3-phosphate <=> Glycerone phosphate. Reaction R01015 (BMF35_a1972), as in step 6 of module M00003.
(5) D-Glyceraldehyde 3-phosphate + Glycerone phosphate <=> D-Fructose 1,6-bisphosphate. Reaction R01068 (BMF35_a1757, BMF35_a0337), as in step 7 of module M00003.
(6) D-Fructose 1,6-bisphosphate <=> D-Fructose 6-phosphate. Reaction R00762 (BMF35_a0795), as in step 8 of module M00003.
(7) D-Fructose 6-phosphate + D-Glyceraldehyde 3-phosphate <=> D-Erythrose 4-phosphate + D-Xylulose 5-phosphate. Reaction R01067 (BMF35_a1752), as in step 1 of module M00007.
(8) D-Erythrose 4-phosphate + Glycerone phosphate <=> Sedoheptulose 1,7-bisphosphate. Sedoheptulose 1,7-bisphosphate <=> Glycerone phosphate + D-Erythrose 4-phosphate (R01829, EC 4.1.2.13). Catalysed by fructose-bisphosphate aldolase, class I: BMF35_a1757; fructose-bisphosphate aldolase, class II: BMF35_a0337.
(9) From the product of step 7: D-Erythrose 4-phosphate + D-Fructose 6-phosphate <=> Sedoheptulose 7-phosphate + D-Glyceraldehyde 3-phosphate. Reaction R08575 (BMF35_a0341, BMF35_a0346), as in step 2 of module M00007.
(10) From the product of step 8: Sedoheptulose 1,7-bisphosphate <=> Sedoheptulose 7-phosphate. Sedoheptulose 1,7-bisphosphate + H2O <=> Sedoheptulose 7-phosphate + Orthophosphate (R01845, EC 3.1.3.11, 3.1.3.37). Catalysed by fructose-1,6-bisphosphatase II / sedoheptulose-1,7-bisphosphatase: BMF35_a0795.
(11) Sedoheptulose 7-phosphate + D-Glyceraldehyde 3-phosphate <=> D-Ribose 5-phosphate + D-Xylulose 5-phosphate. Reaction R01641 (BMF35_a1752), as in step 3 of module M00007.
(12) D-Ribose 5-phosphate <=> D-Ribulose 5-phosphate. Reaction R01056 (BMF35_a1827), as in step 5 of module M00007.
(13) From the product of step 11: D-Xylulose 5-phosphate <=> D-Ribulose 5-phosphate. Reaction R01529 (BMF35_a0564), as in step 4 of module M00007.
(14) D-Ribulose 5-phosphate <=> D-Ribulose 1,5-bisphosphate. Reaction R01523. No gene is listed for this step.

Pentose phosphate pathway (Pentose phosphate cycle) (module M00004, partly present):
(1) beta-D-Glucose 6-phosphate <=> D-Glucono-1,5-lactone 6-phosphate. Reaction R02736 (BMF35_b0138), as in step 1 of module M00008. Alternatively: beta-D-Glucose 6-phosphate + NAD+ <=> D-Glucono-1,5-lactone 6-phosphate + NADH + H+ (R10907, EC 1.1.1.363). Catalysed by glucose-6-phosphate 1-dehydrogenase: BMF35_b0138.
(2) D-Glucono-1,5-lactone 6-phosphate <=> 6-Phospho-D-gluconate. Reaction R02035 (BMF35_a1127), as in step 2 of module M00008.
(3) 6-Phospho-D-gluconate <=> D-Ribulose 5-phosphate. Reaction R01528 or R10221. No gene is listed for this step.
(4) D-Ribulose 5-phosphate <=> D-Xylulose 5-phosphate. Reaction R01529 (BMF35_a0564), as in step 4 of module M00007.
(5) From the product of step 3: D-Ribulose 5-phosphate <=> D-Ribose 5-phosphate. Reaction R01056 (BMF35_a1827), as in step 5 of module M00007.
(6) D-Ribose 5-phosphate + D-Xylulose 5-phosphate <=> Sedoheptulose 7-phosphate + D-Glyceraldehyde 3-phosphate. Reaction R01641 (BMF35_a1752), as in step 3 of module M00007.
(7) Sedoheptulose 7-phosphate + D-Glyceraldehyde 3-phosphate <=> D-Erythrose 4-phosphate + D-Fructose 6-phosphate. Reaction R08575 (BMF35_a0341, BMF35_a0346), as in step 2 of module M00007.
(8) D-Erythrose 4-phosphate + D-Xylulose 5-phosphate <=> D-Fructose 6-phosphate + D-Glyceraldehyde 3-phosphate. Reaction R01067 (BMF35_a1752), as in step 1 of module M00007.
(9) D-Fructose 6-phosphate <=> alpha-D-Glucose 6-phosphate. alpha-D-Glucose 6-phosphate <=> D-Fructose 6-phosphate (R13199, EC 5.3.1.9). Catalysed by glucose-6-phosphate isomerase: BMF35_a2117.
(10) alpha-D-Glucose 6-phosphate <=> beta-D-Glucose 6-phosphate (R02739, EC 5.3.1.9). Catalysed by glucose-6-phosphate isomerase: BMF35_a2117.

Tetrahydrofolate biosynthesis, GTP => THF (module M00126, partly present):
(1) GTP <=> Formamidopyrimidine nucleoside triphosphate. GTP + H2O <=> Formamidopyrimidine nucleoside triphosphate (R00428, EC 3.5.4.16). Catalysed by GTP cyclohydrolase IA: BMF35_a2097.
(2) Formamidopyrimidine nucleoside triphosphate <=> 2,5-Diaminopyrimidine nucleoside triphosphate. Formamidopyrimidine nucleoside triphosphate + H2O <=> 2,5-Diaminopyrimidine nucleoside triphosphate + Formate (R05046, EC 3.5.4.16). Catalysed by GTP cyclohydrolase IA: BMF35_a2097.
(3) 2,5-Diaminopyrimidine nucleoside triphosphate <=> 2,5-Diamino-6-(5'-triphosphoryl-3',4'-trihydroxy-2'-oxopentyl)-amino-4-oxopyrimidine (R05048, EC 3.5.4.16). Catalysed by GTP cyclohydrolase IA: BMF35_a2097.
(4) 2,5-Diamino-6-(5'-triphosphoryl-3',4'-trihydroxy-2'-oxopentyl)-amino-4-oxopyrimidine <=> 7,8-Dihydroneopterin 3'-triphosphate. 7,8-Dihydroneopterin 3'-triphosphate + H2O <=> 2,5-Diamino-6-(5'-triphosphoryl-3',4'-trihydroxy-2'-oxopentyl)-amino-4-oxopyrimidine (R04639, EC 3.5.4.16). Catalysed by GTP cyclohydrolase IA: BMF35_a2097.
(5) 7,8-Dihydroneopterin 3'-triphosphate <=> Dihydroneopterin phosphate. Reaction R04638. No gene is listed for this step.
(6) Dihydroneopterin phosphate <=> 7,8-Dihydroneopterin. Reaction R04621. No gene is listed for this step.
Alternative to steps 5-6: 7,8-Dihydroneopterin 3'-triphosphate <=> 7,8-Dihydroneopterin. 7,8-Dihydroneopterin 3'-triphosphate + 3 H2O <=> 7,8-Dihydroneopterin + 3 Orthophosphate (R04620, EC 3.1.3.1). Catalysed by alkaline phosphatase D: BMF35_a0932.
(7) 7,8-Dihydroneopterin <=> 6-(Hydroxymethyl)-7,8-dihydropterin. Reaction R03504. No gene is listed for this step.
(8) 6-(Hydroxymethyl)-7,8-dihydropterin <=> 6-Hydroxymethyl-7,8-dihydropterin diphosphate. ATP + 6-(Hydroxymethyl)-7,8-dihydropterin <=> AMP + 6-Hydroxymethyl-7,8-dihydropterin diphosphate (R03503, EC 2.7.6.3). Catalysed by 2-amino-4-hydroxy-6-hydroxymethyldihydropteridine diphosphokinase: BMF35_a0980.
(9) From the product of step 7: 6-(Hydroxymethyl)-7,8-dihydropterin <=> Dihydropteroate. 6-(Hydroxymethyl)-7,8-dihydropterin + 4-Aminobenzoate <=> Dihydropteroate + H2O (R03066, EC 2.5.1.15). Catalysed by dihydropteroate synthase: BMF35_a2341.
(10) From the product of step 8: 6-Hydroxymethyl-7,8-dihydropterin diphosphate <=> Dihydropteroate. 6-Hydroxymethyl-7,8-dihydropterin diphosphate + 4-Aminobenzoate <=> Diphosphate + Dihydropteroate (R03067, EC 2.5.1.15). Catalysed by dihydropteroate synthase: BMF35_a2341.
(11) Dihydropteroate <=> Dihydrofolate. ATP + Dihydropteroate + L-Glutamate <=> ADP + Orthophosphate + Dihydrofolate (R02237, EC 6.3.2.12, 6.3.2.17). Catalysed by dihydrofolate synthase / folylpolyglutamate synthase: BMF35_a1612.
(12) Dihydrofolate <=> Tetrahydrofolate. Reaction R00936 or R00939. No gene is listed for this step.

Glycolysis (Embden-Meyerhof pathway), glucose => pyruvate (module M00001, partly present):
(1) alpha-D-Glucose <=> alpha-D-Glucose 6-phosphate. ATP + alpha-D-Glucose <=> ADP + alpha-D-Glucose 6-phosphate (R01786, EC 2.7.1.2). Catalysed by glucokinase: BMF35_b0136.
(2) alpha-D-Glucose 6-phosphate <=> D-Fructose 6-phosphate. Reaction R13199 (BMF35_a2117), as in step 9 of module M00004.
(3) D-Fructose 6-phosphate <=> D-Fructose 1,6-bisphosphate. Reaction R00756 or R05805. No gene is listed for this step.
(4) D-Fructose 1,6-bisphosphate <=> Glycerone phosphate + D-Glyceraldehyde 3-phosphate. Reaction R01068 (BMF35_a1757, BMF35_a0337), as in step 7 of module M00003.
(5) Glycerone phosphate <=> D-Glyceraldehyde 3-phosphate. Reaction R01015 (BMF35_a1972), as in step 6 of module M00003.
(6) D-Glyceraldehyde 3-phosphate <=> 3-Phospho-D-glyceroyl phosphate. Reaction R01061 (BMF35_a1753), as in step 5 of module M00003.
(7) 3-Phospho-D-glyceroyl phosphate <=> 3-Phospho-D-glycerate. Reaction R01512 (BMF35_a1754), as in step 4 of module M00003.
(8) 3-Phospho-D-glycerate <=> 2-Phospho-D-glycerate. Reaction R01518 (BMF35_a0765), as in step 3 of module M00003.
(9) 2-Phospho-D-glycerate <=> Phosphoenolpyruvate. Reaction R00658 (BMF35_a1843), as in step 2 of module M00003.
(10) Phosphoenolpyruvate <=> Pyruvate. ATP + Pyruvate <=> ADP + Phosphoenolpyruvate (R00200, EC 2.7.1.40). Catalysed by pyruvate kinase: BMF35_a0366.

Riboflavin biosynthesis, plants and bacteria, GTP => riboflavin/FMN/FAD (module M00125, partly present):
(1) GTP <=> 2,5-Diamino-6-(5-phospho-D-ribosylamino)pyrimidin-4(3H)-one. GTP + 4 H2O <=> Formate + 2,5-Diamino-6-(5-phospho-D-ribosylamino)pyrimidin-4(3H)-one + 2 Orthophosphate (R00425, EC 3.5.4.25). Catalysed by GTP cyclohydrolase II: BMF35_a0462; 3,4-dihydroxy 2-butanone 4-phosphate synthase / GTP cyclohydrolase II: BMF35_a1845.
(2) 2,5-Diamino-6-(5-phospho-D-ribosylamino)pyrimidin-4(3H)-one <=> 5-Amino-6-(5'-phosphoribosylamino)uracil. 2,5-Diamino-6-(5-phospho-D-ribosylamino)pyrimidin-4(3H)-one + H2O <=> 5-Amino-6-(5'-phosphoribosylamino)uracil + Ammonia (R03459, EC 3.5.4.26). Catalysed by diaminohydroxyphosphoribosylaminopyrimidine deaminase / 5-amino-6-(5-phosphoribosylamino)uracil reductase: BMF35_a1076.
(3) 5-Amino-6-(5'-phosphoribosylamino)uracil <=> 5-Amino-6-(5'-phospho-D-ribitylamino)uracil. 5-Amino-6-(5'-phospho-D-ribitylamino)uracil + NADP+ <=> 5-Amino-6-(5'-phosphoribosylamino)uracil + NADPH + H+ (R03458, EC 1.1.1.193). Catalysed by diaminohydroxyphosphoribosylaminopyrimidine deaminase / 5-amino-6-(5-phosphoribosylamino)uracil reductase: BMF35_a1076.
(4) 5-Amino-6-(5'-phospho-D-ribitylamino)uracil <=> 5-Amino-6-(1-D-ribitylamino)uracil. Reaction R07280. No gene is listed for this step.
(5) New starting compound: D-Ribulose 5-phosphate <=> L-3,4-Dihydroxybutan-2-one 4-phosphate. D-Ribulose 5-phosphate <=> L-3,4-Dihydroxybutan-2-one 4-phosphate + Formate (R07281, EC 4.1.99.12). Catalysed by 3,4-dihydroxy 2-butanone 4-phosphate synthase / GTP cyclohydrolase II: BMF35_a1845.
(6) 5-Amino-6-(1-D-ribitylamino)uracil + L-3,4-Dihydroxybutan-2-one 4-phosphate <=> 6,7-Dimethyl-8-(D-ribityl)lumazine. 5-Amino-6-(1-D-ribitylamino)uracil + L-3,4-Dihydroxybutan-2-one 4-phosphate <=> 6,7-Dimethyl-8-(D-ribityl)lumazine + 2 H2O + Orthophosphate (R04457, EC 2.5.1.78). Catalysed by 6,7-dimethyl-8-ribityllumazine synthase: BMF35_a1844.
(7) 6,7-Dimethyl-8-(D-ribityl)lumazine <=> Riboflavin. 2 6,7-Dimethyl-8-(D-ribityl)lumazine <=> Riboflavin + 5-Amino-6-(1-D-ribitylamino)uracil (R00066, EC 2.5.1.9). Catalysed by riboflavin synthase: BMF35_a1075.
(8) Riboflavin <=> FMN. ATP + Riboflavin <=> ADP + FMN (R00549, EC 2.7.1.26). Catalysed by riboflavin kinase / FMN adenylyltransferase: BMF35_a0761.
(9) FMN <=> FAD. ATP + FMN <=> Diphosphate + FAD (R00161, EC 2.7.7.2). Catalysed by riboflavin kinase / FMN adenylyltransferase: BMF35_a0761.

Leucine degradation, leucine => acetoacetate + acetyl-CoA (module M00036, partly present):
(1) L-Leucine <=> 4-Methyl-2-oxopentanoate. L-Leucine + 2-Oxoglutarate <=> 4-Methyl-2-oxopentanoate + L-Glutamate (R01090, EC 2.6.1.42). Catalysed by branched-chain amino acid aminotransferase: BMF35_a1456.
